Lactobacillus thailandensis DSM 22698 = JCM 13996 (Tjmoutinho/Lactobacillus): Exchange and demand reactions
Organism: Lacticaseibacillus thailandensis DSM 22698 = JCM 13996
91 reactions.

Boundary reactions, extracellular, both ways: L-methionine R-oxide; Pb; Glycine; H+; L-alanylglycine; ala-L-Thr-L; ala-L-glu-L; Salicin; Cd2+; GLUM; D-Fructose; H2O; L-Glutamate; Na+; Cu2+; D-Mannitol; Cys-Gly; NH3; Maltose; Glycerol; Gly-Met; Phosphate; L-Methionine; Zn2+; ala-L-asp-L; Sucrose; Dulcose; Gly-Phe; D-Serine; L-Serine; D-Methionine; N-Acetyl-D-glucosamine; Butyro-betaine; Gly-Cys; Ursin; LACT; XAN; Gly-Gln; Allantoin; Riboflavin; Sorbitol; D-Alanine; Cytosine; Mg; D-Mannose; Thiamin; BET; Gly-Tyr; fe3; Mn2+; Co2+; ARSENOBETAINE; L-Methionine S-oxide; Hg2+; Ala-Leu; gly-asp-L; D-Glucose; TRHL; HYXN; crotonobetaine; gly-pro-L; Gly-Leu; BIOT; O2; gly-glu-L; Ala-Gln; Uracil; met-L-ala-L; gly-asn-L; K+; Ala-His; CELB; CO2; meso-2,6-Diaminopimelate; L-Lysine; L-Isoleucine; Sulfate; L-Tryptophan; Ca2+; Heme; Deoxyguanosine; Spermidine; Menaquinone 7; Folate; ocdca; CoA; NADP; GMP; Cl-; L-Valine.
Boundary reactions, cytosol, both ways: Biomass.